PC (cumbof/muODE): glyphosate degradation III
Organism: an organism or community that the file does not name
4 reactions and 1 gene.

1. AMP:diphosphate phospho-D-ribosyltransferase (rxn00139_c0), EC 2.4.2.7
   PRPP + Adenine -> H+ + AMP + PPi  (cytosol)
   Genes: CP102288_1_2410
   KEGG R00190; MetaNetX MNXR95482

2. GMP:diphosphate 5-phospho-alpha-D-ribosyltransferase (rxn00915_c0), EC 2.4.2.22
   PRPP + Guanine -> H+ + PPi + GMP  (cytosol)
   Genes: CP102288_1_2410
   KEGG R01229; MetaNetX MNXR100409

3. 1-(5'-Phosphoribosyl)-5-amino-4-imidazolecarboxamide:pyrophosphate phosphoribosyltransferase (rxn03039_c0), EC 2.4.2.7
   PRPP + 5-Amino-4-imidazolecarboxyamide -> H+ + PPi + AICAR  (cytosol)
   Genes: CP102288_1_2410
   KEGG R04378; MetaNetX MNXR95483

4. adenine phosphoribosyltransferase (rxn12778_c0), EC 2.4.2.7
   H+ + PPi + AICAR <-> PRPP + C04051  (cytosol)
   Genes: CP102288_1_2410
   KEGG R04378; MetaNetX MNXR95483